Aminobenzoate degradation in Corynebacterium aurimucosum ATCC 700975
Subsystem of 548476.3 (emmamglass/ProbioticsAndWomensHealth), a genome-scale metabolic model of Corynebacterium aurimucosum ATCC 700975. It holds 5 reactions and 6 genes.
The model file names no subsystems; reactions are grouped by the subsystem or pathway that their identifiers have in BiGG, VMH, KEGG or MetaCyc, so a group may be only a fragment of its pathway.
Identifiers like mvq:MYVA_1393 are KEGG genes, often of other species, which seem to stand in for this genome's matching genes.

1. Acylamide aminohydrolase (rxn03869_c), EC 3.5.1.4
   Benzamide + H2O → Benzoate + NH3  (cytosol)
   Genes: mvq:MYVA_1393 or car:cauri_2398 or lagg:B0E33_10030

2. phenol,NADPH:oxogen oxidoreductase (2-hydroxylating) (rxn00586_c), EC 1.14.13.7
   Phenol + NADPH + O2 + H+ → H2O + NADP + Catechol  (cytosol)
   Genes: car:cauri_2503

3. nitrosobenzene:NADP+ oxidoreductase (rxn31962_c), EC 1.7.1.-
   Nitrobenzol + NADPH + H+ ⇌ Nitrosobenzene + H2O + NADP  (cytosol)
   Genes: ag:AAK26512

4. hydroxylaminobenzene:NADP+ oxidoreductase (rxn32220_c), EC 1.7.1.-
   NADPH + H+ + Nitrosobenzene ⇌ N-Hydroxyarylamine + NADP  (cytosol)
   Genes: ag:AAK26512

5. Benzoyl phosphate phosphohydrolase (rxn01034_c), EC 3.6.1.7
   Benzoyl phosphate + H2O → Phosphate + H+ + Benzoate  (cytosol)
   Genes: car:cauri_1600

Genes: mvq:MYVA_1393, car:cauri_2398, lagg:B0E33_10030, car:cauri_2503, ag:AAK26512, car:cauri_1600